Flagellar assembly - Enterococcus faecalis DENG1
KEGG pathway efn02040
Organism: Enterococcus faecalis DENG1 (Prokaryotes > Bacteria > Bacilli > Enterococcus)
The steps and any description are KEGG's general ones. This genome's genes are matched to them by orthology.
Class: Cellular Processes > Cell motility

[Genes]
* sig1 (DENG_01687): RNA polymerase sigma factor rpoD [K03086]
* sig54 (DENG_00832): RNA polymerase sigma-54 factor [K03092]
